Cardiolipin Biosynthesis CL(i-12:0/21:0/24:0/25:0) (SMP0253032)

Organism: Homo sapiens
Category: Metabolite Pathway / Metabolic

Summary:
Cardiolipin (CL) is an important component of the inner mitochondrial membrane where it constitutes about 20% of the total lipid composition. It is essential for the optimal function of numerous enzymes that are involved in mitochondrial energy metabolism (Wikipedia). Cardiolipin biosynthesis occurs mainly in the mitochondria, but there also exists an alternative synthesis route for CDP-diacylglycerol that takes place in the endoplasmic reticulum. This second route may supplement this pathway. All membrane-localized enzymes are coloured dark green in the image. First, dihydroxyacetone phosphate (or glycerone phosphate) from glycolysis is used by the cytosolic enzyme glycerol-3-phosphate dehydrogenase [NAD(+)] to synthesize sn-glycerol 3-phosphate. Second, the mitochondrial outer membrane enzyme glycerol-3-phosphate acyltransferase esterifies an acyl-group to the sn-1 position of sn-glycerol 3-phosphate to form 1-acyl-sn-glycerol 3-phosphate (lysophosphatidic acid or LPA). Third, the enzyme 1-acyl-sn-glycerol-3-phosphate acyltransferase converts LPA into phosphatidic acid (PA or 1,2-diacyl-sn-glycerol 3-phosphate) by esterifying an acyl-group to the sn-2 position of the glycerol backbone. PA is then transferred to the inner mitochondrial membrane to continue cardiolipin synthesis. Fourth, magnesium-dependent phosphatidate cytidylyltransferase catalyzes the conversion of PA into CDP-diacylglycerol. Fifth, CDP-diacylglycerol--glycerol-3-phosphate 3-phosphatidyltransferase synthesizes phosphatidylglycerophosphate (PGP). Sixth, phosphatidylglycerophosphatase and protein-tyrosine phosphatase dephosphorylates PGP to form phosphatidylglycerol (PG). Last, cardiolipin synthase catalyzes the synthesis of cardiolipin by transferring a phosphatidyl group from a second CDP-diacylglycerol to PG. It requires a divalent metal cation cofactor.

References:
PMID 16678169, PMID 21173190, PMID 22409430, PMID 18238778, PMID 16460752, PMID 24549054, PMID 7772607, PMID 14702039, PMID 17974005